One subsystem of Gut microbiome atlas model msp_0308, a genome-scale metabolic model of [Clostridium] saccharolyticum 2 (metagenomic species pangenome msp_0308): 3 reactions.
The model file names no subsystems; reactions are grouped by the subsystem or pathway that their identifiers have in BiGG, VMH, KEGG or MetaCyc, so a group may be only a fragment of its pathway.

1. D-threo-2,4-diaminopentanoate:NADP+ oxidoreductase(phosphorylating), EC 1.2.1.12, 1.4.1.12
   H2O + NADP + 2,4-Diaminopentanoate <=> NADPH + NH3 + H+ + 2-Amino-4-oxopentanoate  (cytosol)

2. D-Ornithine:2-oxoglutarate aminotransferase, EC 2.6.1.21
   D-Ornithine + 2-Oxo acid <=> H+ + 2-Oxo-5-aminovalerate + D-Amino acid  (cytosol)

3. D-Arginine:2-oxoglutarate aminotransferase, EC 2.6.1.21
   D-Arginine + 2-Oxo acid <=> H+ + 2-Oxo-5-guanidinopentanoate + D-Amino acid  (cytosol)

Subsystem: D-Arginine and D-ornithine metabolism